Generated by homology with MetaCyc database (JunGeng/Microbiota-D3), a genome-scale metabolic model of Amedibacillus dolichus DSM 3991: subsystems with one or two reactions (part 2 of 3)

pyrimidine ribonucleosides salvage III
- cytidine + H2O => cytosine + D-Ribose in the system. cytidine nucleosidase (EC 3.2.2.3), encoded by EUBDOL_RS09530.

D-threitol degradation
- D-threitol + NAD+ <=> D-erythrulose + NADH + H+ in the system. D-threitol dehydrogenase (EC 1.1.1.403), encoded by EUBDOL_RS03320.
- ATP + D-erythrulose => ADP + D-erythrulose 4-phosphate + H+ in the system. D-erythrulose kinase (EC 2.7.1.210), encoded by EUBDOL_RS03170 or EUBDOL_RS03190. PMID 26560079.

L-alanine biosynthesis III
- L-cysteine + -Cys- => L-alanine + C15812 in the system. cysteine desulfurase;L-cysteine:[protein cysteine] sulfurtransferase, encoded by EUBDOL_RS05745.

molybdenum cofactor biosynthesis
- L-cysteine + -Cys- => L-alanine + C15812 in the system. cysteine desulfurase;L-cysteine:[protein cysteine] sulfurtransferase, encoded by EUBDOL_RS05745.

tRNA-uridine 2-thiolation (cytoplasmic)
- L-cysteine + -Cys- => L-alanine + C15812 in the system. cysteine desulfurase;L-cysteine:[protein cysteine] sulfurtransferase, encoded by EUBDOL_RS05745.

tRNA-uridine 2-thiolation (mammalian mitochondria)
- L-cysteine + -Cys- => L-alanine + C15812 in the system. cysteine desulfurase;L-cysteine:[protein cysteine] sulfurtransferase, encoded by EUBDOL_RS05745.

tRNA-uridine 2-thiolation (thermophilic bacteria)
- L-cysteine + -Cys- => L-alanine + C15812 in the system. cysteine desulfurase;L-cysteine:[protein cysteine] sulfurtransferase, encoded by EUBDOL_RS05745.

thiazole biosynthesis I (facultative anaerobic bacteria)
- L-cysteine + -Cys- => L-alanine + C15812 in the system. cysteine desulfurase;L-cysteine:[protein cysteine] sulfurtransferase, encoded by EUBDOL_RS05745.
- D-glyceraldehyde 3-phosphate + H+ + pyruvate => CO2 + 1-deoxy-D-xylulose 5-phosphate in the system. 1-deoxy-D-xylulose-5-phosphate synthase;1-deoxy-D-xylulose 5-phosphate synthase;1-deoxyxylulose-5-phosphate synthase (EC 2.2.1.7), encoded by EUBDOL_RS01325 or dxs.

D-allose degradation
- aldehydo-D-allose 6-phosphate <=> D-allulose 6-phosphate in the system. allose-6-phosphate isomerase, encoded by rpiB.

pyridoxal 5'-phosphate biosynthesis I
- D-glyceraldehyde 3-phosphate + H+ + pyruvate => CO2 + 1-deoxy-D-xylulose 5-phosphate in the system. 1-deoxy-D-xylulose-5-phosphate synthase;1-deoxy-D-xylulose 5-phosphate synthase;1-deoxyxylulose-5-phosphate synthase (EC 2.2.1.7), encoded by EUBDOL_RS01325 or dxs.

pyrimidine deoxyribonucleotide phosphorylation
- ATP + dTMP => ADP + dTDP in the system. thymidylate kinase;dTMP kinase (EC 2.7.4.12, 2.7.4.13, 2.7.4.9), encoded by tmk.
- ATP + dCMP => ADP + dCDP in the system. dCMP kinase (EC 2.7.4.25, 2.7.4.14, 2.7.4.13), encoded by WP_083781344.1.

pyrimidine deoxyribonucleotides de novo biosynthesis I
- ATP + dTMP => ADP + dTDP in the system. thymidylate kinase;dTMP kinase (EC 2.7.4.12, 2.7.4.13, 2.7.4.9), encoded by tmk.
- CDP + Red-Thioredoxin => dCDP + Ox-Thioredoxin + H2O in the system. CDP reductase (EC 1.17.4.1), encoded by EUBDOL_RS07770.

pyrimidine deoxyribonucleotides de novo biosynthesis II
- ATP + dTMP => ADP + dTDP in the system. thymidylate kinase;dTMP kinase (EC 2.7.4.12, 2.7.4.13, 2.7.4.9), encoded by tmk.

pyrimidine deoxyribonucleotides de novo biosynthesis III
- ATP + dTMP => ADP + dTDP in the system. thymidylate kinase;dTMP kinase (EC 2.7.4.12, 2.7.4.13, 2.7.4.9), encoded by tmk.
- CDP + Red-Thioredoxin => dCDP + Ox-Thioredoxin + H2O in the system. CDP reductase (EC 1.17.4.1), encoded by EUBDOL_RS07770.

pyrimidine deoxyribonucleotides de novo biosynthesis IV
- ATP + dTMP => ADP + dTDP in the system. thymidylate kinase;dTMP kinase (EC 2.7.4.12, 2.7.4.13, 2.7.4.9), encoded by tmk.
- CDP + Red-Thioredoxin => dCDP + Ox-Thioredoxin + H2O in the system. CDP reductase (EC 1.17.4.1), encoded by EUBDOL_RS07770.

superpathway of pyrimidine deoxyribonucleotides de novo biosynthesis (E. coli)
- ATP + dTMP => ADP + dTDP in the system. thymidylate kinase;dTMP kinase (EC 2.7.4.12, 2.7.4.13, 2.7.4.9), encoded by tmk.
- CDP + Red-Thioredoxin => dCDP + Ox-Thioredoxin + H2O in the system. CDP reductase (EC 1.17.4.1), encoded by EUBDOL_RS07770.

dTDP-3-acetamido-3,6-dideoxy-alpha-D-glucose biosynthesis
- alpha-D-glucopyranose 1-phosphate + H+ + dTTP => dTDP-alpha-D-glucose + diphosphate in the system. glucose-1-phosphate thymidylyltransferase;dTDP-glucose pyrophosphorylase (EC 2.7.7.24), encoded by rfbA.
- dTDP-alpha-D-glucose => dTDP-4-dehydro-6-deoxy-alpha-D-glucopyranose + H2O in the system. dTDP-glucose 4,6-dehydratase;dTDP-D-glucose 4,6-dehydratase;dTDP-glucose-4,6-dehydratase (EC 4.2.1.46), encoded by rfbB.

dTDP-3-acetamido-alpha-D-fucose biosynthesis
- alpha-D-glucopyranose 1-phosphate + H+ + dTTP => dTDP-alpha-D-glucose + diphosphate in the system. glucose-1-phosphate thymidylyltransferase;dTDP-glucose pyrophosphorylase (EC 2.7.7.24), encoded by rfbA.
- dTDP-alpha-D-glucose => dTDP-4-dehydro-6-deoxy-alpha-D-glucopyranose + H2O in the system. dTDP-glucose 4,6-dehydratase;dTDP-D-glucose 4,6-dehydratase;dTDP-glucose-4,6-dehydratase (EC 4.2.1.46), encoded by rfbB.

dTDP-6-deoxy-alpha-D-allose biosynthesis
- alpha-D-glucopyranose 1-phosphate + H+ + dTTP => dTDP-alpha-D-glucose + diphosphate in the system. glucose-1-phosphate thymidylyltransferase;dTDP-glucose pyrophosphorylase (EC 2.7.7.24), encoded by rfbA.
- dTDP-alpha-D-glucose => dTDP-4-dehydro-6-deoxy-alpha-D-glucopyranose + H2O in the system. dTDP-glucose 4,6-dehydratase;dTDP-D-glucose 4,6-dehydratase;dTDP-glucose-4,6-dehydratase (EC 4.2.1.46), encoded by rfbB.

dTDP-D-beta-fucofuranose biosynthesis
- alpha-D-glucopyranose 1-phosphate + H+ + dTTP => dTDP-alpha-D-glucose + diphosphate in the system. glucose-1-phosphate thymidylyltransferase;dTDP-glucose pyrophosphorylase (EC 2.7.7.24), encoded by rfbA.
- dTDP-alpha-D-glucose => dTDP-4-dehydro-6-deoxy-alpha-D-glucopyranose + H2O in the system. dTDP-glucose 4,6-dehydratase;dTDP-D-glucose 4,6-dehydratase;dTDP-glucose-4,6-dehydratase (EC 4.2.1.46), encoded by rfbB.

dTDP-D-desosamine biosynthesis
- alpha-D-glucopyranose 1-phosphate + H+ + dTTP => dTDP-alpha-D-glucose + diphosphate in the system. glucose-1-phosphate thymidylyltransferase;dTDP-glucose pyrophosphorylase (EC 2.7.7.24), encoded by rfbA.
- dTDP-alpha-D-glucose => dTDP-4-dehydro-6-deoxy-alpha-D-glucopyranose + H2O in the system. dTDP-glucose 4,6-dehydratase;dTDP-D-glucose 4,6-dehydratase;dTDP-glucose-4,6-dehydratase (EC 4.2.1.46), encoded by rfbB.

dTDP-D-forosamine biosynthesis
- alpha-D-glucopyranose 1-phosphate + H+ + dTTP => dTDP-alpha-D-glucose + diphosphate in the system. glucose-1-phosphate thymidylyltransferase;dTDP-glucose pyrophosphorylase (EC 2.7.7.24), encoded by rfbA.
- dTDP-alpha-D-glucose => dTDP-4-dehydro-6-deoxy-alpha-D-glucopyranose + H2O in the system. dTDP-glucose 4,6-dehydratase;dTDP-D-glucose 4,6-dehydratase;dTDP-glucose-4,6-dehydratase (EC 4.2.1.46), encoded by rfbB.

dTDP-D-olivose, dTDP-D-oliose and dTDP-D-mycarose biosynthesis
- alpha-D-glucopyranose 1-phosphate + H+ + dTTP => dTDP-alpha-D-glucose + diphosphate in the system. glucose-1-phosphate thymidylyltransferase;dTDP-glucose pyrophosphorylase (EC 2.7.7.24), encoded by rfbA.
- dTDP-alpha-D-glucose => dTDP-4-dehydro-6-deoxy-alpha-D-glucopyranose + H2O in the system. dTDP-glucose 4,6-dehydratase;dTDP-D-glucose 4,6-dehydratase;dTDP-glucose-4,6-dehydratase (EC 4.2.1.46), encoded by rfbB.

dTDP-D-ravidosamine and dTDP-4-acetyl-D-ravidosamine biosynthesis
- alpha-D-glucopyranose 1-phosphate + H+ + dTTP => dTDP-alpha-D-glucose + diphosphate in the system. glucose-1-phosphate thymidylyltransferase;dTDP-glucose pyrophosphorylase (EC 2.7.7.24), encoded by rfbA.
- dTDP-alpha-D-glucose => dTDP-4-dehydro-6-deoxy-alpha-D-glucopyranose + H2O in the system. dTDP-glucose 4,6-dehydratase;dTDP-D-glucose 4,6-dehydratase;dTDP-glucose-4,6-dehydratase (EC 4.2.1.46), encoded by rfbB.

dTDP-L-megosamine biosynthesis
- alpha-D-glucopyranose 1-phosphate + H+ + dTTP => dTDP-alpha-D-glucose + diphosphate in the system. glucose-1-phosphate thymidylyltransferase;dTDP-glucose pyrophosphorylase (EC 2.7.7.24), encoded by rfbA.
- dTDP-alpha-D-glucose => dTDP-4-dehydro-6-deoxy-alpha-D-glucopyranose + H2O in the system. dTDP-glucose 4,6-dehydratase;dTDP-D-glucose 4,6-dehydratase;dTDP-glucose-4,6-dehydratase (EC 4.2.1.46), encoded by rfbB.

dTDP-L-mycarose biosynthesis
- alpha-D-glucopyranose 1-phosphate + H+ + dTTP => dTDP-alpha-D-glucose + diphosphate in the system. glucose-1-phosphate thymidylyltransferase;dTDP-glucose pyrophosphorylase (EC 2.7.7.24), encoded by rfbA.
- dTDP-alpha-D-glucose => dTDP-4-dehydro-6-deoxy-alpha-D-glucopyranose + H2O in the system. dTDP-glucose 4,6-dehydratase;dTDP-D-glucose 4,6-dehydratase;dTDP-glucose-4,6-dehydratase (EC 4.2.1.46), encoded by rfbB.

dTDP-L-olivose biosynthesis
- alpha-D-glucopyranose 1-phosphate + H+ + dTTP => dTDP-alpha-D-glucose + diphosphate in the system. glucose-1-phosphate thymidylyltransferase;dTDP-glucose pyrophosphorylase (EC 2.7.7.24), encoded by rfbA.
- dTDP-alpha-D-glucose => dTDP-4-dehydro-6-deoxy-alpha-D-glucopyranose + H2O in the system. dTDP-glucose 4,6-dehydratase;dTDP-D-glucose 4,6-dehydratase;dTDP-glucose-4,6-dehydratase (EC 4.2.1.46), encoded by rfbB.

dTDP-N-acetylthomosamine biosynthesis
- alpha-D-glucopyranose 1-phosphate + H+ + dTTP => dTDP-alpha-D-glucose + diphosphate in the system. glucose-1-phosphate thymidylyltransferase;dTDP-glucose pyrophosphorylase (EC 2.7.7.24), encoded by rfbA.
- dTDP-alpha-D-glucose => dTDP-4-dehydro-6-deoxy-alpha-D-glucopyranose + H2O in the system. dTDP-glucose 4,6-dehydratase;dTDP-D-glucose 4,6-dehydratase;dTDP-glucose-4,6-dehydratase (EC 4.2.1.46), encoded by rfbB.

dTDP-N-acetylviosamine biosynthesis
- alpha-D-glucopyranose 1-phosphate + H+ + dTTP => dTDP-alpha-D-glucose + diphosphate in the system. glucose-1-phosphate thymidylyltransferase;dTDP-glucose pyrophosphorylase (EC 2.7.7.24), encoded by rfbA.
- dTDP-alpha-D-glucose => dTDP-4-dehydro-6-deoxy-alpha-D-glucopyranose + H2O in the system. dTDP-glucose 4,6-dehydratase;dTDP-D-glucose 4,6-dehydratase;dTDP-glucose-4,6-dehydratase (EC 4.2.1.46), encoded by rfbB.

dTDP-alpha-D-mycaminose biosynthesis
- alpha-D-glucopyranose 1-phosphate + H+ + dTTP => dTDP-alpha-D-glucose + diphosphate in the system. glucose-1-phosphate thymidylyltransferase;dTDP-glucose pyrophosphorylase (EC 2.7.7.24), encoded by rfbA.
- dTDP-alpha-D-glucose => dTDP-4-dehydro-6-deoxy-alpha-D-glucopyranose + H2O in the system. dTDP-glucose 4,6-dehydratase;dTDP-D-glucose 4,6-dehydratase;dTDP-glucose-4,6-dehydratase (EC 4.2.1.46), encoded by rfbB.

dTDP-beta-L-4-epi-vancosamine biosynthesis
- alpha-D-glucopyranose 1-phosphate + H+ + dTTP => dTDP-alpha-D-glucose + diphosphate in the system. glucose-1-phosphate thymidylyltransferase;dTDP-glucose pyrophosphorylase (EC 2.7.7.24), encoded by rfbA.
- dTDP-alpha-D-glucose => dTDP-4-dehydro-6-deoxy-alpha-D-glucopyranose + H2O in the system. dTDP-glucose 4,6-dehydratase;dTDP-D-glucose 4,6-dehydratase;dTDP-glucose-4,6-dehydratase (EC 4.2.1.46), encoded by rfbB.

dTDP-beta-L-digitoxose biosynthesis
- alpha-D-glucopyranose 1-phosphate + H+ + dTTP => dTDP-alpha-D-glucose + diphosphate in the system. glucose-1-phosphate thymidylyltransferase;dTDP-glucose pyrophosphorylase (EC 2.7.7.24), encoded by rfbA.
- dTDP-alpha-D-glucose => dTDP-4-dehydro-6-deoxy-alpha-D-glucopyranose + H2O in the system. dTDP-glucose 4,6-dehydratase;dTDP-D-glucose 4,6-dehydratase;dTDP-glucose-4,6-dehydratase (EC 4.2.1.46), encoded by rfbB.

UDP-N-acetyl-alpha-D-fucosamine biosynthesis
- UDP-N-acetyl-alpha-D-glucosamine => UDP-2-acetamido-2,6-dideoxy-alpha-D-xylo-hex-4-ulose + H2O in the system. UDP-N-acetylglucosamine 4,6-dehydratase (configuration-retaining);UDP-N-acetylglucosamine C-6 dehydratase (EC 4.2.1.135), encoded by EUBDOL_RS07490. PMID 6286454, 16286454, 21506607.
- UDP-2-acetamido-2,6-dideoxy-alpha-D-xylo-hex-4-ulose + NADH-P-OR-NOP + H+ => UDP-N-acetyl-alpha-D-fucosamine + NAD(P)+ in the system. UDP-N-acetyl-alpha-D-fucosamine dehydrogenase, encoded by EUBDOL_RS07480. PMID 10627048.

2'-deoxy-alpha-D-ribose 1-phosphate degradation
- 2-deoxy-alpha-D-ribose 1-phosphate <=> DEOXY-RIBOSE-5P in the system. deoxyribose 1,5-phosphomutase;phosphodeoxyribomutase (EC 5.4.2.7), encoded by EUBDOL_RS08345.
- DEOXY-RIBOSE-5P <=> acetaldehyde + D-glyceraldehyde 3-phosphate in the system. deoxyribose-phosphate aldolase (EC 4.1.2.4), encoded by deoC.

D-arabinose degradation I
- D-ribulose 1-phosphate => glycerone phosphate + glycolaldehyde in the system. D-ribulose-phosphate aldolase, encoded by EUBDOL_RS03180.

xylitol degradation
- NAD+ + xylitol <=> D-xylulose + NADH + H+ in the system. D-xylitol dehydrogenase;NAD-xylitol dehydrogenase;NAD+-dependent xylitol dehydrogenase;NAD-dependent xylitol dehydrogenase (EC 1.1.1.9), encoded by EUBDOL_RS03340.

N6-L-threonylcarbamoyladenosine37-modified tRNA biosynthesis
- (L-threonylcarbamoyl)adenylate + 16S -rRNA adenine => AMP + N6-L-threonylcarbamoyladenine37-tRNAs in the system. N6-L-threonylcarbamoyladenine synthase (EC 2.3.1.234), encoded by tsaD.

pyrimidine ribonucleosides degradation
- cytidine + H+ + H2O => ammonium + uridine in the system. cytidine deaminase (EC 3.5.4.5), encoded by cdd.
- phosphate + uridine <=> alpha-D-ribose-1-phosphate + uracil in the system. uridine phosphorylase (EC 2.4.2.2, 2.4.2.3), encoded by EUBDOL_RS05220.

pyrimidine ribonucleosides salvage I
- cytidine + H+ + H2O => ammonium + uridine in the system. cytidine deaminase (EC 3.5.4.5), encoded by cdd.

pyrimidine ribonucleosides salvage II
- cytidine + H+ + H2O => ammonium + uridine in the system. cytidine deaminase (EC 3.5.4.5), encoded by cdd.
- uridine + H2O => D-Ribose + uracil in the system. uridine nucleosidase;uridine ribohydrolase (EC 3.2.2.3), encoded by EUBDOL_RS09530.

L-phenylalanine biosynthesis I
- chorismate <=> prephenate in the system. chorismate mutase (EC 5.4.99.5), encoded by EUBDOL_RS03565.
- prephenate + H+ <=> CO2 + 3-phenyl-2-oxopropanoate + H2O in the system. prephenate dehydratase (EC 4.2.1.51), encoded by EUBDOL_RS03565.

L-phenylalanine biosynthesis II
- chorismate <=> prephenate in the system. chorismate mutase (EC 5.4.99.5), encoded by EUBDOL_RS03565.

L-tyrosine biosynthesis I
- chorismate <=> prephenate in the system. chorismate mutase (EC 5.4.99.5), encoded by EUBDOL_RS03565.

L-tyrosine biosynthesis II
- chorismate <=> prephenate in the system. chorismate mutase (EC 5.4.99.5), encoded by EUBDOL_RS03565.
- L-arogenate + NADP+ => CO2 + NADPH + L-tyrosine in the system. arogenate dehydrogenase (EC 1.3.1.78), encoded by EUBDOL_RS03650.

L-tyrosine biosynthesis III
- chorismate <=> prephenate in the system. chorismate mutase (EC 5.4.99.5), encoded by EUBDOL_RS03565.

bacilysin biosynthesis
- chorismate <=> prephenate in the system. chorismate mutase (EC 5.4.99.5), encoded by EUBDOL_RS03565.

salinosporamide A biosynthesis
- chorismate <=> prephenate in the system. chorismate mutase (EC 5.4.99.5), encoded by EUBDOL_RS03565.
- 5-chloro-5-deoxyribose 1-phosphate + H2O => 5-chloro-5-deoxy-D-ribose + phosphate in the system. 5-chloro-5-deoxyribose 1 phosphate phosphatase, encoded by EUBDOL_RS06090. PMID 19590008.

cell-surface glycoconjugate-linked phosphocholine biosynthesis
- ATP + choline => ADP + phosphocholine + H+ in the system. choline kinase (EC 2.7.1.32), encoded by EUBDOL_RS02680 or EUBDOL_RS08790.
- CTP + phosphocholine + H+ => CDP-choline + diphosphate in the system. choline-phosphate cytidylyltransferase;CTP:phosphocholine cytidylyltransferase;cholinephosphate cytidylyltransferase (EC 2.7.7.15), encoded by WP_004798194.1 or EUBDOL_RS02680 or EUBDOL_RS08790.

phosphatidylcholine biosynthesis I
- ATP + choline => ADP + phosphocholine + H+ in the system. choline kinase (EC 2.7.1.32), encoded by EUBDOL_RS02680 or EUBDOL_RS08790.
- CTP + phosphocholine + H+ => CDP-choline + diphosphate in the system. choline-phosphate cytidylyltransferase;CTP:phosphocholine cytidylyltransferase;cholinephosphate cytidylyltransferase (EC 2.7.7.15), encoded by WP_004798194.1 or EUBDOL_RS02680 or EUBDOL_RS08790.

plasmalogen biosynthesis
- ATP + choline => ADP + phosphocholine + H+ in the system. choline kinase (EC 2.7.1.32), encoded by EUBDOL_RS02680 or EUBDOL_RS08790.
- CTP + phosphocholine + H+ => CDP-choline + diphosphate in the system. choline-phosphate cytidylyltransferase;CTP:phosphocholine cytidylyltransferase;cholinephosphate cytidylyltransferase (EC 2.7.7.15), encoded by WP_004798194.1 or EUBDOL_RS02680 or EUBDOL_RS08790.

tunicamycin biosynthesis
- UTP + H2O => diphosphate + H+ + UMP in the system. UTP diphosphatase;UTP pyrophosphatase (EC 3.6.1.9), encoded by EUBDOL_RS10815. PMID 12218018.

cardiolipin biosynthesis I
- 2 L-1-PHOSPHATIDYL-GLYCEROL => CARDIOLIPIN + glycerol in the system. cardiolipin synthase, encoded by cls.
- CDP-DAG + sn-glycerol 3-phosphate => CMP + 1-(3-sn-phosphatidyl)-sn-glycerol 3-phosphate + H+ in the system. CDP-diacylglycerol glycerol-3-phosphate 3-phosphatidyltransferase;phosphatidylglycerophosphate synthase;CDP-diacylglycerol--glycerol-3-phosphate 3-phosphatidyltransferase;phosphatidylglycerolphosphate synthase (EC 2.7.8.5), encoded by pgsA.

bile acids degradation
- 3-oxocholoyl-CoA + NAD+ => 7alpha,12alpha-dihydroxy-3-oxochol-4-en-24-oyl-CoA + NADH + H+ in the system. 3-oxo-choloyl-CoA dehydrogenase (EC 1.3.1.115), encoded by baiCD.
- 3-oxochenodeoxycholoyl-CoA + NAD+ => 7alpha-hydroxy-3-oxochol-4-en-24-oyl-CoA + NADH + H+ in the system. 7alpha-hydroxy-3-oxochol-4-en-24-oyl-CoA dehydrogenase (EC 1.3.1.115), encoded by baiCD.

3-dehydroquinate biosynthesis II (archaea)
- ATP + L-aspartate => ADP + L-aspartyl-4-phosphate in the system. aspartate kinase;aspartokinase (EC 2.7.2.4), encoded by EUBDOL_RS02470 or EUBDOL_RS10785.
- L-aspartate 4-semialdehyde + NADP+ + phosphate <=> L-aspartyl-4-phosphate + NADPH + H+ in the system. aspartate semialdehyde dehydrogenase;aspartate-beta-semialdehyde dehydrogenase;aspartate-semialdehyde dehydrogenase (EC 1.2.1.11), encoded by EUBDOL_RS10780.

L-homoserine biosynthesis
- ATP + L-aspartate => ADP + L-aspartyl-4-phosphate in the system. aspartate kinase;aspartokinase (EC 2.7.2.4), encoded by EUBDOL_RS02470 or EUBDOL_RS10785.
- L-aspartate 4-semialdehyde + NADP+ + phosphate <=> L-aspartyl-4-phosphate + NADPH + H+ in the system. aspartate semialdehyde dehydrogenase;aspartate-beta-semialdehyde dehydrogenase;aspartate-semialdehyde dehydrogenase (EC 1.2.1.11), encoded by EUBDOL_RS10780.

L-methionine biosynthesis IV (archaea)
- ATP + L-aspartate => ADP + L-aspartyl-4-phosphate in the system. aspartate kinase;aspartokinase (EC 2.7.2.4), encoded by EUBDOL_RS02470 or EUBDOL_RS10785.
- L-aspartate 4-semialdehyde + NADP+ + phosphate <=> L-aspartyl-4-phosphate + NADPH + H+ in the system. aspartate semialdehyde dehydrogenase;aspartate-beta-semialdehyde dehydrogenase;aspartate-semialdehyde dehydrogenase (EC 1.2.1.11), encoded by EUBDOL_RS10780.

ectoine biosynthesis
- ATP + L-aspartate => ADP + L-aspartyl-4-phosphate in the system. aspartate kinase;aspartokinase (EC 2.7.2.4), encoded by EUBDOL_RS02470 or EUBDOL_RS10785.
- L-aspartate 4-semialdehyde + NADP+ + phosphate <=> L-aspartyl-4-phosphate + NADPH + H+ in the system. aspartate semialdehyde dehydrogenase;aspartate-beta-semialdehyde dehydrogenase;aspartate-semialdehyde dehydrogenase (EC 1.2.1.11), encoded by EUBDOL_RS10780.

grixazone biosynthesis
- ATP + L-aspartate => ADP + L-aspartyl-4-phosphate in the system. aspartate kinase;aspartokinase (EC 2.7.2.4), encoded by EUBDOL_RS02470 or EUBDOL_RS10785.
- L-aspartate 4-semialdehyde + NADP+ + phosphate <=> L-aspartyl-4-phosphate + NADPH + H+ in the system. aspartate semialdehyde dehydrogenase;aspartate-beta-semialdehyde dehydrogenase;aspartate-semialdehyde dehydrogenase (EC 1.2.1.11), encoded by EUBDOL_RS10780.

norspermidine biosynthesis
- ATP + L-aspartate => ADP + L-aspartyl-4-phosphate in the system. aspartate kinase;aspartokinase (EC 2.7.2.4), encoded by EUBDOL_RS02470 or EUBDOL_RS10785.
- L-aspartate 4-semialdehyde + NADP+ + phosphate <=> L-aspartyl-4-phosphate + NADPH + H+ in the system. aspartate semialdehyde dehydrogenase;aspartate-beta-semialdehyde dehydrogenase;aspartate-semialdehyde dehydrogenase (EC 1.2.1.11), encoded by EUBDOL_RS10780.

spermidine biosynthesis II
- ATP + L-aspartate => ADP + L-aspartyl-4-phosphate in the system. aspartate kinase;aspartokinase (EC 2.7.2.4), encoded by EUBDOL_RS02470 or EUBDOL_RS10785.
- L-aspartate 4-semialdehyde + NADP+ + phosphate <=> L-aspartyl-4-phosphate + NADPH + H+ in the system. aspartate semialdehyde dehydrogenase;aspartate-beta-semialdehyde dehydrogenase;aspartate-semialdehyde dehydrogenase (EC 1.2.1.11), encoded by EUBDOL_RS10780.

L-asparagine degradation I
- L-asparagine + H2O => ammonium + L-aspartate in the system. L-asparaginase (EC 3.5.1.38, 3.5.1.1), encoded by EUBDOL_RS07660.

L-asparagine degradation III (mammalian)
- L-asparagine + H2O => ammonium + L-aspartate in the system. L-asparaginase (EC 3.5.1.38, 3.5.1.1), encoded by EUBDOL_RS07660.
- N4-(beta-N-acetyl-D-glucosaminyl)-L-asparagine + H2O => L-aspartate + N-acetyl-beta-glucosaminylamine + H+ in the system. L-asparaginase (EC 3.5.1.26), encoded by EUBDOL_RS10605.

superpathway of L-aspartate and L-asparagine biosynthesis
- L-asparagine + H2O => ammonium + L-aspartate in the system. L-asparaginase (EC 3.5.1.38, 3.5.1.1), encoded by EUBDOL_RS07660.

L-asparagine biosynthesis II
- ammonium + ATP + L-aspartate => AMP + L-asparagine + diphosphate + H+ in the system. L-aspartate:ammonia ligase (AMP-forming);asparagine synthetase (EC 6.3.1.1), encoded by asnA.

adenosine nucleotides degradation II
- AMP + H2O => adenosine + phosphate in the system. AMP phosphatase;AMP 5'-nucleotidase;AMP phosphohydrolase;5'-AMP nucleotidase (EC 3.1.3.5), encoded by EUBDOL_RS05410.

staphyloxanthin biosynthesis
- 4,4'-diaponeurosporenal + NAD+ + H2O => 4,4'-diaponeurosporenoate + NADH + 2 H+ in the system. 4,4'-diaponeurosporenal dehydrogenase, encoded by EUBDOL_RS08070.

L-alanine biosynthesis I
- L-alanine <=> D-alanine in the system. alanine racemase (EC 5.1.1.1), encoded by alr.

L-alanine degradation I
- L-alanine <=> D-alanine in the system. alanine racemase (EC 5.1.1.1), encoded by alr.

L-alanine degradation IV
- L-alanine + NAD+ + H2O => ammonium + NADH + H+ + pyruvate in the system. alanine dehydrogenase;L-alanine dehydrogenase (EC 1.4.1.1), encoded by ald.

C4 photosynthetic carbon assimilation cycle, NAD-ME type
- 2-oxoglutarate + L-alanine <=> L-glutamate + pyruvate in the system. alanine aminotransferase;alanine:2-oxoglutarate aminotransferase;alanine transaminase;glutamatemdashpyruvate aminotransferase;L-alanine:2-oxoglutarate aminotransferase (EC 2.6.1.2), encoded by EUBDOL_RS01275.

C4 photosynthetic carbon assimilation cycle, PEPCK type
- 2-oxoglutarate + L-alanine <=> L-glutamate + pyruvate in the system. alanine aminotransferase;alanine:2-oxoglutarate aminotransferase;alanine transaminase;glutamatemdashpyruvate aminotransferase;L-alanine:2-oxoglutarate aminotransferase (EC 2.6.1.2), encoded by EUBDOL_RS01275.

L-alanine biosynthesis II
- 2-oxoglutarate + L-alanine <=> L-glutamate + pyruvate in the system. alanine aminotransferase;alanine:2-oxoglutarate aminotransferase;alanine transaminase;glutamatemdashpyruvate aminotransferase;L-alanine:2-oxoglutarate aminotransferase (EC 2.6.1.2), encoded by EUBDOL_RS01275.

L-alanine degradation II (to D-lactate)
- 2-oxoglutarate + L-alanine <=> L-glutamate + pyruvate in the system. alanine aminotransferase;alanine:2-oxoglutarate aminotransferase;alanine transaminase;glutamatemdashpyruvate aminotransferase;L-alanine:2-oxoglutarate aminotransferase (EC 2.6.1.2), encoded by EUBDOL_RS01275.

L-alanine degradation III
- 2-oxoglutarate + L-alanine <=> L-glutamate + pyruvate in the system. alanine aminotransferase;alanine:2-oxoglutarate aminotransferase;alanine transaminase;glutamatemdashpyruvate aminotransferase;L-alanine:2-oxoglutarate aminotransferase (EC 2.6.1.2), encoded by EUBDOL_RS01275.

adenosine ribonucleotides de novo biosynthesis
- AMP + ATP <=> 2 ADP in the system. adenylate kinase;AMP kinase (EC 2.7.4.3), encoded by EUBDOL_RS02775.

(aminomethyl)phosphonate degradation
- adenine + 5-phospho-alpha-D-ribose 1-diphosphate => AMP + diphosphate in the system. adenine phosphoribosyltransferase (EC 2.4.2.7), encoded by EUBDOL_RS01085.

adenine and adenosine salvage I
- adenine + 5-phospho-alpha-D-ribose 1-diphosphate => AMP + diphosphate in the system. adenine phosphoribosyltransferase (EC 2.4.2.7), encoded by EUBDOL_RS01085.

adenine and adenosine salvage II
- adenine + 5-phospho-alpha-D-ribose 1-diphosphate => AMP + diphosphate in the system. adenine phosphoribosyltransferase (EC 2.4.2.7), encoded by EUBDOL_RS01085.

glyphosate degradation III
- adenine + 5-phospho-alpha-D-ribose 1-diphosphate => AMP + diphosphate in the system. adenine phosphoribosyltransferase (EC 2.4.2.7), encoded by EUBDOL_RS01085.

L-cysteine biosynthesis VI (from L-methionine)
- S-adenosyl-L-homocysteine + H2O => adenine + S-ribosyl-L-homocysteine in the system. S-adenosylhomocysteine nucleosidase (EC 3.2.2.9), encoded by EUBDOL_RS06165.
- S-ribosyl-L-homocysteine => autoinducer 2 + L-homocysteine in the system. S-ribosylhomocysteine lyase (EC 4.4.1.21), encoded by EUBDOL_RS04735.

S-adenosyl-L-methionine cycle I
- S-adenosyl-L-homocysteine + H2O => adenine + S-ribosyl-L-homocysteine in the system. S-adenosylhomocysteine nucleosidase (EC 3.2.2.9), encoded by EUBDOL_RS06165.
- S-ribosyl-L-homocysteine => autoinducer 2 + L-homocysteine in the system. S-ribosylhomocysteine lyase (EC 4.4.1.21), encoded by EUBDOL_RS04735.

autoinducer AI-2 biosynthesis I
- S-adenosyl-L-homocysteine + H2O => adenine + S-ribosyl-L-homocysteine in the system. S-adenosylhomocysteine nucleosidase (EC 3.2.2.9), encoded by EUBDOL_RS06165.
- S-ribosyl-L-homocysteine => autoinducer 2 + L-homocysteine in the system. S-ribosylhomocysteine lyase (EC 4.4.1.21), encoded by EUBDOL_RS04735.

autoinducer AI-2 biosynthesis II (Vibrio)
- S-adenosyl-L-homocysteine + H2O => adenine + S-ribosyl-L-homocysteine in the system. S-adenosylhomocysteine nucleosidase (EC 3.2.2.9), encoded by EUBDOL_RS06165.
- S-ribosyl-L-homocysteine => autoinducer 2 + L-homocysteine in the system. S-ribosylhomocysteine lyase (EC 4.4.1.21), encoded by EUBDOL_RS04735.

L-cysteine biosynthesis I
- acetyl-CoA + L-serine => O-acetyl-L-serine + CoA in the system. serine acetyltransferase;serine O-acetyltransferase (EC 2.3.1.30), encoded by epsC.
- O-acetyl-L-serine + hydrogen sulfide <=> acetate + L-cysteine + H+ in the system. cysteine synthase;L-cysteine synthase;O-acetylserine sulfhydrylase (EC 2.5.1.47), encoded by EUBDOL_RS08095.

protein O-glycosylation (Neisseria)
- UDP-N,N'-diacetylbacillosamine + tri-trans,hepta-cis-undecaprenyl phosphate => N,N'-diacetyl-alpha-D-bacillosaminyl-diphospho-tri-trans,hepta-cis-undecaprenol + UMP in the system. N,N'-diacetylbacilliosaminyl-1-phosphate transferase (EC 2.7.8.36), encoded by EUBDOL_RS07475. PMID 16618123.
- N,N'-diacetyl-alpha-D-bacillosaminyl-diphospho-tri-trans,hepta-cis-undecaprenol + UDP-alpha-D-galactose => alpha-D-galactosyl-(1rarr3)-N,N'-diacetyl-alpha-D-bacillosaminyl-diphospho-di-trans,octa-cis-undecaprenol + H+ + UDP in the system. galactosaminyl-alpha1,3-N,N'-diacetylbacillosaminyl-alpha1-diphospho-di-trans,octa-cis-undecaprenol synthase, encoded by EUBDOL_RS11040. PMID 21542610.

(R)- and (S)-3-hydroxybutanoate biosynthesis (engineered)
- 2 acetyl-CoA <=> acetoacetyl-CoA + CoA in the system. acetyl-CoA C-acetyltransferase;acetoacetyl-CoA thiolase;acetyl-CoA acetyltransferase;acetoacetyl-CoA beta-ketothiolase (EC 2.3.1.9), encoded by EUBDOL_RS09115.
- NAD+ + (S)-3-hydroxybutanoyl-CoA <=> acetoacetyl-CoA + NADH + H+ in the system. (S)-3-hydroxybutyryl-CoA dehydrogenase;hydroxybutyryl-coA dehydrogenase;(S)-3-hydroxybutanoyl-CoA dehydrogeanse (EC 1.1.1.35), encoded by EUBDOL_RS09135.

2-methylpropene degradation
- 2 acetyl-CoA <=> acetoacetyl-CoA + CoA in the system. acetyl-CoA C-acetyltransferase;acetoacetyl-CoA thiolase;acetyl-CoA acetyltransferase;acetoacetyl-CoA beta-ketothiolase (EC 2.3.1.9), encoded by EUBDOL_RS09115.
- NAD+ + (S)-3-hydroxybutanoyl-CoA <=> acetoacetyl-CoA + NADH + H+ in the system. (S)-3-hydroxybutyryl-CoA dehydrogenase;hydroxybutyryl-coA dehydrogenase;(S)-3-hydroxybutanoyl-CoA dehydrogeanse (EC 1.1.1.35), encoded by EUBDOL_RS09135.

acetoacetate degradation (to acetyl CoA)
- 2 acetyl-CoA <=> acetoacetyl-CoA + CoA in the system. acetyl-CoA C-acetyltransferase;acetoacetyl-CoA thiolase;acetyl-CoA acetyltransferase;acetoacetyl-CoA beta-ketothiolase (EC 2.3.1.9), encoded by EUBDOL_RS09115.

acetyl-CoA fermentation to butanoate II
- 2 acetyl-CoA <=> acetoacetyl-CoA + CoA in the system. acetyl-CoA C-acetyltransferase;acetoacetyl-CoA thiolase;acetyl-CoA acetyltransferase;acetoacetyl-CoA beta-ketothiolase (EC 2.3.1.9), encoded by EUBDOL_RS09115.
- butanoyl-CoA + ETF-Oxidized + H+ <=> crotonyl-CoA + ETF-Reduced in the system. butyryl-CoA dehydrogenase;butanoyl-CoA dehydrogenase (EC 1.3.8.1), encoded by EUBDOL_RS11970 or EUBDOL_RS09120. PMID 13130521, 13319294, 13130522, 7601336.

ethylmalonyl-CoA pathway
- 2 acetyl-CoA <=> acetoacetyl-CoA + CoA in the system. acetyl-CoA C-acetyltransferase;acetoacetyl-CoA thiolase;acetyl-CoA acetyltransferase;acetoacetyl-CoA beta-ketothiolase (EC 2.3.1.9), encoded by EUBDOL_RS09115.

isoprene biosynthesis II (engineered)
- 2 acetyl-CoA <=> acetoacetyl-CoA + CoA in the system. acetyl-CoA C-acetyltransferase;acetoacetyl-CoA thiolase;acetyl-CoA acetyltransferase;acetoacetyl-CoA beta-ketothiolase (EC 2.3.1.9), encoded by EUBDOL_RS09115.

isopropanol biosynthesis (engineered)
- CoA + 2 Oxidized-ferredoxins + pyruvate <=> acetyl-CoA + CO2 + H+ + 2 Reduced-ferredoxins in the system. pyruvate synthase;pyruvate:ferredoxin oxidoreductase;pyruvate ferredoxin oxidoreductase;pyruvate-ferredoxin oxidoreductase (EC 1.2.7.1), encoded by nifJ.
- 2 acetyl-CoA <=> acetoacetyl-CoA + CoA in the system. acetyl-CoA C-acetyltransferase;acetoacetyl-CoA thiolase;acetyl-CoA acetyltransferase;acetoacetyl-CoA beta-ketothiolase (EC 2.3.1.9), encoded by EUBDOL_RS09115.

ketogenesis
- 2 acetyl-CoA <=> acetoacetyl-CoA + CoA in the system. acetyl-CoA C-acetyltransferase;acetoacetyl-CoA thiolase;acetyl-CoA acetyltransferase;acetoacetyl-CoA beta-ketothiolase (EC 2.3.1.9), encoded by EUBDOL_RS09115.

ketolysis
- 2 acetyl-CoA <=> acetoacetyl-CoA + CoA in the system. acetyl-CoA C-acetyltransferase;acetoacetyl-CoA thiolase;acetyl-CoA acetyltransferase;acetoacetyl-CoA beta-ketothiolase (EC 2.3.1.9), encoded by EUBDOL_RS09115.

mevalonate pathway I
- 2 acetyl-CoA <=> acetoacetyl-CoA + CoA in the system. acetyl-CoA C-acetyltransferase;acetoacetyl-CoA thiolase;acetyl-CoA acetyltransferase;acetoacetyl-CoA beta-ketothiolase (EC 2.3.1.9), encoded by EUBDOL_RS09115.

mevalonate pathway II (archaea)
- 2 acetyl-CoA <=> acetoacetyl-CoA + CoA in the system. acetyl-CoA C-acetyltransferase;acetoacetyl-CoA thiolase;acetyl-CoA acetyltransferase;acetoacetyl-CoA beta-ketothiolase (EC 2.3.1.9), encoded by EUBDOL_RS09115.

mevalonate pathway III (archaea)
- 2 acetyl-CoA <=> acetoacetyl-CoA + CoA in the system. acetyl-CoA C-acetyltransferase;acetoacetyl-CoA thiolase;acetyl-CoA acetyltransferase;acetoacetyl-CoA beta-ketothiolase (EC 2.3.1.9), encoded by EUBDOL_RS09115.

polyhydroxybutanoate biosynthesis
- 2 acetyl-CoA <=> acetoacetyl-CoA + CoA in the system. acetyl-CoA C-acetyltransferase;acetoacetyl-CoA thiolase;acetyl-CoA acetyltransferase;acetoacetyl-CoA beta-ketothiolase (EC 2.3.1.9), encoded by EUBDOL_RS09115.

pyruvate fermentation to acetone
- CoA + 2 Oxidized-ferredoxins + pyruvate <=> acetyl-CoA + CO2 + H+ + 2 Reduced-ferredoxins in the system. pyruvate synthase;pyruvate:ferredoxin oxidoreductase;pyruvate ferredoxin oxidoreductase;pyruvate-ferredoxin oxidoreductase (EC 1.2.7.1), encoded by nifJ.
- 2 acetyl-CoA <=> acetoacetyl-CoA + CoA in the system. acetyl-CoA C-acetyltransferase;acetoacetyl-CoA thiolase;acetyl-CoA acetyltransferase;acetoacetyl-CoA beta-ketothiolase (EC 2.3.1.9), encoded by EUBDOL_RS09115.

acetate and ATP formation from acetyl-CoA I
- acetate + ATP <=> acetyl phosphate + ADP in the system. acetate kinase (EC 2.7.2.1), encoded by EUBDOL_RS06315.
- acetyl-CoA + phosphate <=> acetyl phosphate + CoA in the system. phosphate acetyltransferase;phosphotransacetylase (EC 2.3.1.8), encoded by pta or pta.

acetylene degradation
- acetate + ATP <=> acetyl phosphate + ADP in the system. acetate kinase (EC 2.7.2.1), encoded by EUBDOL_RS06315.
- acetyl-CoA + phosphate <=> acetyl phosphate + CoA in the system. phosphate acetyltransferase;phosphotransacetylase (EC 2.3.1.8), encoded by pta or pta.

ethanolamine utilization
- acetate + ATP <=> acetyl phosphate + ADP in the system. acetate kinase (EC 2.7.2.1), encoded by EUBDOL_RS06315.
- acetyl-CoA + phosphate <=> acetyl phosphate + CoA in the system. phosphate acetyltransferase;phosphotransacetylase (EC 2.3.1.8), encoded by pta or pta.

glycine degradation (Stickland reaction)
- acetate + ATP <=> acetyl phosphate + ADP in the system. acetate kinase (EC 2.7.2.1), encoded by EUBDOL_RS06315.

methanogenesis from acetate
- acetate + ATP <=> acetyl phosphate + ADP in the system. acetate kinase (EC 2.7.2.1), encoded by EUBDOL_RS06315.
- acetyl-CoA + phosphate <=> acetyl phosphate + CoA in the system. phosphate acetyltransferase;phosphotransacetylase (EC 2.3.1.8), encoded by pta or pta.

purine nucleobases degradation I (anaerobic)
- acetate + ATP <=> acetyl phosphate + ADP in the system. acetate kinase (EC 2.7.2.1), encoded by EUBDOL_RS06315.
- 5-10-METHENYL-THF-GLU-N + H2O <=> FORMYL-THF-GLU-N + H+ in the system. methenyl tetrahydrofolate cyclohydrolase;methenyltetrahydrofolate cyclohydrolase;5,10-methenyltetrahydrofolate 5-hydrolase (decyclizing);5,10-methenyl-tetrahydropteroyl-[gamma-Glu] 5-hydrolase (decyclizing) (EC 3.5.4.9), encoded by folD.

pyruvate fermentation to acetate II
- acetate + ATP <=> acetyl phosphate + ADP in the system. acetate kinase (EC 2.7.2.1), encoded by EUBDOL_RS06315.
- acetyl-CoA + phosphate <=> acetyl phosphate + CoA in the system. phosphate acetyltransferase;phosphotransacetylase (EC 2.3.1.8), encoded by pta or pta.

pyruvate fermentation to acetate IV
- acetate + ATP <=> acetyl phosphate + ADP in the system. acetate kinase (EC 2.7.2.1), encoded by EUBDOL_RS06315.
- acetyl-CoA + phosphate <=> acetyl phosphate + CoA in the system. phosphate acetyltransferase;phosphotransacetylase (EC 2.3.1.8), encoded by pta or pta.

superpathway of fermentation (Chlamydomonas reinhardtii)
- acetate + ATP <=> acetyl phosphate + ADP in the system. acetate kinase (EC 2.7.2.1), encoded by EUBDOL_RS06315.
- acetyl-CoA + phosphate <=> acetyl phosphate + CoA in the system. phosphate acetyltransferase;phosphotransacetylase (EC 2.3.1.8), encoded by pta or pta.

protein N-glycosylation (bacterial)
- UDP-N,N'-diacetylbacillosamine + tri-trans,hepta-cis-undecaprenyl phosphate => N,N'-diacetyl-alpha-D-bacillosaminyl-diphospho-tri-trans,hepta-cis-undecaprenol + UMP in the system. N,N'-diacetylbacilliosaminyl-1-phosphate transferase (EC 2.7.8.36), encoded by EUBDOL_RS07475. PMID 16618123.

2-acetamido-4-amino-2,4,6-trideoxy-alpha-D-galactosyl-diphospho-ditrans,octacis-undecaprenol biosynthesis
- UDP-N-acetyl-alpha-D-glucosamine => UDP-2-acetamido-2,6-dideoxy-alpha-D-xylo-hex-4-ulose + H2O in the system. UDP-N-acetylglucosamine 4,6-dehydratase (configuration-retaining);UDP-N-acetylglucosamine C-6 dehydratase (EC 4.2.1.135), encoded by EUBDOL_RS07490. PMID 6286454, 16286454, 21506607.

UDP-N,N'-diacetylbacillosamine biosynthesis
- UDP-N-acetyl-alpha-D-glucosamine => UDP-2-acetamido-2,6-dideoxy-alpha-D-xylo-hex-4-ulose + H2O in the system. UDP-N-acetylglucosamine 4,6-dehydratase (configuration-retaining);UDP-N-acetylglucosamine C-6 dehydratase (EC 4.2.1.135), encoded by EUBDOL_RS07490. PMID 6286454, 16286454, 21506607.

UDP-N-acetyl-alpha-D-quinovosamine biosynthesis
- UDP-N-acetyl-alpha-D-glucosamine => UDP-2-acetamido-2,6-dideoxy-alpha-D-xylo-hex-4-ulose + H2O in the system. UDP-N-acetylglucosamine 4,6-dehydratase (configuration-retaining);UDP-N-acetylglucosamine C-6 dehydratase (EC 4.2.1.135), encoded by EUBDOL_RS07490. PMID 6286454, 16286454, 21506607.

UDP-yelosamine biosynthesis
- UDP-N-acetyl-alpha-D-glucosamine => UDP-2-acetamido-2,6-dideoxy-alpha-D-xylo-hex-4-ulose + H2O in the system. UDP-N-acetylglucosamine 4,6-dehydratase (configuration-retaining);UDP-N-acetylglucosamine C-6 dehydratase (EC 4.2.1.135), encoded by EUBDOL_RS07490. PMID 6286454, 16286454, 21506607.

CMP-legionaminate biosynthesis I
- D-Glucosamine phosphate <=> alpha-D-glucosamine 1-phosphate in the system. phosphoglucosamine mutase (EC 5.4.2.10), encoded by glmM.

nicotine degradation IV
- pseudooxynicotine + oxygen + H2O => 4-oxo-4-(pyridin-3-yl)butanal + hydrogen peroxide + methylamine in the system. pesudooxynicotine oxidase;pseudooxynicotine oxidase (EC 1.4.3.24), encoded by ltrA.
- 4-oxo-4-(pyridin-3-yl)butanal + NADP+ + H2O => 4-oxo-4-(3-pyridyl)-butanoate + NADPH + 2 H+ in the system. 3-succinoylsemialdehyde-pyridine dehydrogenase (EC 1.2.1.83), encoded by ltrA.

fatty acid elongation -- saturated
- 3-Oxoacyl-[acyl-carrier protein] + NADPH + H+ => NADP+ + (R)-3-Hydroxyacyl-[acyl-carrier protein] in the system. NADPH-dependent beta-ketoacyl reductase;(3R)-3-hydroxyacyl-[acyl-carrier protein]:NADP+ oxidoreductase;3-oxoacyl-[ACP] reductase (EC 2.3.1.86, 2.3.1.85, 1.1.1.100), encoded by EUBDOL_RS00315.

D-serine metabolism
- L-serine => D-serine in the system. serine racemase (EC 5.1.1.18), encoded by alr.

vancomycin resistance II
- L-serine => D-serine in the system. serine racemase (EC 5.1.1.18), encoded by alr.
- ATP + D-alanine + D-serine => ADP + D-alanyl-D-serine + H+ + phosphate in the system. D-alanine--D-serine ligase;D-Alanine--D-Serine ligase (EC 6.3.2.35), encoded by EUBDOL_RS08535.